KBase model GCF_000297055.2: Methane metabolism
Organism: Sulfuricella denitrificans skB26
3 reactions and 8 genes.
The model file names no subsystems; reactions are grouped by the subsystem or pathway that their identifiers have in BiGG, VMH, KEGG or MetaCyc, so a group may be only a fragment of its pathway.

reaction | equation | compartment | EC | gene rule | PMID
ATP:D-fructose-6-phosphate 1-phosphotransferase | ATP + D-fructose-6-phosphate <-> ADP + H+ + D-fructose-1,6-bisphosphate | cytosol | 2.7.1.11 | SCD_RS09340 and SCD_RS14110 | -
D-fructose-1,6-bisphosphate D-glyceraldehyde-3-phosphate-lyase (glycerone-phosphate-forming) | D-fructose-1,6-bisphosphate <-> Glycerone-phosphate + Glyceraldehyde3-phosphate | cytosol | 4.1.2.13 | (SCD_RS14085 and SCD_RS10080) or SCD_RS04890 | -
Coenzyme B:coenzyme M:methanophenazine oxidoreductase | H+ + CoM-S-S-CoB + Dihydromethanophenazine -> CoM + HTP + Methanophenazine | cytosol | 1.8.98.1 | SCD_RS09305 or SCD_RS09310 or SCD_RS09320 | -